One subsystem of AGORA2 Escherichia coli DEC5B, a genome-scale metabolic model of Escherichia coli DEC5B, version 2.01: 20 reactions and 16 genes.

1. 1-deoxy-D-xylulose 5-phosphate synthase, EC 4.1.3.37
   Glyceraldehyde 3-phosphate + H+ + Pyruvate -> CO2 + 1-deoxy-D-xylulose 5-phosphate  (cytosol)
   Genes: 868156.3.640.peg

2. 1-deoxy-D-xylulose reductoisomerase, reversible, EC 1.1.1.267
   1-deoxy-D-xylulose 5-phosphate + H+ + NADPH <-> 2-C-methyl-D-erythritol 4-phosphate + NADP+  (cytosol)
   Genes: ECDEC5B_RS23300 or WP_000811924.1

3. 2-C-methyl-D-erythritol 4-phosphate cytidylyltransferase, EC 2.7.7.60
   2-C-methyl-D-erythritol 4-phosphate + CTP + H+ -> 4-(cytidine 5-diphospho)-2-C-methyl-D-erythritol + Diphosphate  (cytosol)
   Genes: ECDEC5B_RS08950 or WP_000246159.1

4. 4-(cytidine 5-diphospho)-2-C-methyl-D-erythritol kinase, EC 2.7.1.148
   4-(cytidine 5-diphospho)-2-C-methyl-D-erythritol + ATP -> 2-phospho-4-(cytidine 5-diphospho)-2-C-methyl-D-erythritol + ADP + H+  (cytosol)
   Genes: ECDEC5B_RS17445

5. 2-C-methyl-D-erythritol 2,4-cyclodiphosphate synthase, EC 4.6.1.12
   2-phospho-4-(cytidine 5-diphospho)-2-C-methyl-D-erythritol -> 2-C-methyl-D-erythritol 2,4-cyclodiphosphate + CMP  (cytosol)
   Genes: ECDEC5B_RS08955 or WP_001219242.1

6. 2C-methyl-D-erythritol 2,4 cyclodiphosphate dehydratase, EC 1.17.7.1
   2-C-methyl-D-erythritol 2,4-cyclodiphosphate + NADH -> 1-hydroxy-2-methyl-2-(E)-butenyl 4-diphosphate + H2O + NAD+  (cytosol)
   Genes: ECDEC5B_RS10370

7. 1-hydroxy-2-methyl-2-(E)-butenyl 4-diphosphate reductase (dmpp), EC 1.17.1.2
   1-hydroxy-2-methyl-2-(E)-butenyl 4-diphosphate + H+ + NADH -> Dimethylallyl diphosphate + H2O + NAD+  (cytosol)
   Genes: ECDEC5B_RS23990 or WP_001166395.1

8. Dimethylallyl-diphosphate:aspulvinone-E dimethylallyltransferase
   Aspulvinone E + 2 Dimethylallyl diphosphate <-> Aspulvinone H + 2 Diphosphate  (cytosol)
   Genes: ECDEC5B_RS01735

9. 4-hydroxy-3-methylbut-2-enyl diphosphate reductase (NADP), reversible, EC 1.17.1.2
   1-hydroxy-2-methyl-2-(E)-butenyl 4-diphosphate + H+ + NADPH <-> Dimethylallyl diphosphate + H2O + NADP+  (cytosol)
   Genes: WP_001166395.1 or ECDEC5B_RS23990

10. dimethylallyl-diphosphate:leachianone-G 2-dimethylallyltransferase
   Dimethylallyl diphosphate + Leachianone G <-> Diphosphate + Sophoraflavanone G  (cytosol)
   Genes: ECDEC5B_RS01070

11. dimethylallyl-diphosphate:naringenin 8-dimethylallyltransferase
   Dimethylallyl diphosphate + Naringenin <-> Flavaprenin + Diphosphate  (cytosol)
   Genes: ECDEC5B_RS02620

12. 1-hydroxy-2-methyl-2-(E)-butenyl 4-diphosphate reductase (ipdp), EC 1.17.1.2
   1-hydroxy-2-methyl-2-(E)-butenyl 4-diphosphate + H+ + NADH -> H2O + Isopentenyl diphosphate + NAD+  (cytosol)
   Genes: WP_001166395.1 or ECDEC5B_RS23990

13. geranylgeranyltranstransferase, EC 2.5.1.81
   2-trans,6-trans,10-trans-geranylgeranyl diphosphate(3-) + Isopentenyl diphosphate -> all-trans-Pentaprenyl diphosphate + Diphosphate  (cytosol)
   Genes: ECDEC5B_RS06075

14. trans-pentaprenyltranstransferase, EC 2.5.1.90
   Isopentenyl diphosphate + all-trans-Pentaprenyl diphosphate -> all-trans-Hexaprenyl diphosphate + Diphosphate  (cytosol)
   Genes: ECDEC5B_RS06075

15. trans-hexaprenyltranstransferase, EC 2.5.1.30
   all-trans-Hexaprenyl diphosphate + Isopentenyl diphosphate -> all-trans-Heptaprenyl diphosphate + Diphosphate  (cytosol)
   Genes: ECDEC5B_RS06075

16. all-trans-Heptaprenyltransferase, EC 2.5.1.90
   all-trans-Heptaprenyl diphosphate + Isopentenyl diphosphate -> all-trans-Octaprenyl diphosphate + Diphosphate  (cytosol)
   Genes: ECDEC5B_RS06075

17. prenyl transferase, EC 2.5.1.30
   Farnesyl diphosphate + 4 Isopentenyl diphosphate -> all-trans-Heptaprenyl diphosphate + 4 Diphosphate  (cytosol)

18. isopentenyl-diphosphateNAD(P)+ oxidoreductase, EC 1.17.1.2
   1-hydroxy-2-methyl-2-(E)-butenyl 4-diphosphate + H+ + NADPH -> H2O + Isopentenyl diphosphate + NADP+  (cytosol)
   Genes: ECDEC5B_RS23990 or WP_001166395.1

19. S-prenyl-L-cysteine:oxygen oxidoreductase
   H2O + O2 + Prenyl-L-cysteine -> L-cysteine + Hydrogen peroxide + Prenal  (cytosol)
   Genes: WP_001301936.1

20. solanesyl-diphosphate:4-hydroxybenzoate nonaprenyltransferase
   4-hydroxybenzoate + all-trans-Nonaprenyl diphosphate; solanesyl diphosphate <-> Nonaprenyl-4-hydroxybenzoate + Diphosphate  (cytosol)
   Genes: ECDEC5B_RS01735

Genes: ECDEC5B_RS17445, ECDEC5B_RS01735, ECDEC5B_RS23990, WP_001166395.1, ECDEC5B_RS23300, WP_000811924.1, 868156.3.640.peg, ECDEC5B_RS06075, ECDEC5B_RS01070, ECDEC5B_RS10370, ECDEC5B_RS08955, WP_001219242.1, ECDEC5B_RS08950, WP_000246159.1, ECDEC5B_RS02620, WP_001301936.1

Subsystem: Terpenoid backbone biosynthesis